Path2Models BMID000000141749: Tetracycline biosynthesis
Organism: Chromohalobacter salexigens (strain DSM 3043 / ATCC BAA-138 / NCIMB 13768)
1 reaction and 4 genes.
The model assigns no subsystems; reactions are grouped by the KEGG pathway of their KEGG reaction, so a group may be only a fragment of its pathway. Arrows are two-way because the pipeline did not curate directions.

1. Acetyl-CoA:carbon-dioxide ligase (ADP-forming), EC 6.4.1.2
   H(+) + malonyl-CoA(5-) + ADP + phosphate <=> acetyl-CoA(4-) + ATP + bicarbonate  (intracellular)
   Genes: CSAL_RS02995 or accD or accB or accC

Genes: CSAL_RS02995, accD, accB, accC